One subsystem of OptFlux repository model iPC815, a genome-scale metabolic model of an organism that the file does not name: 32 reactions and 54 genes.

1. polyphosphate kinase
   ATP + Phosphate <-> ADP + Diphosphate  (cytosol)
   Genes: YPO2836

2. cytochrome oxidase bd (ubiquinol-8: 2 protons) (periplasm)
   2 H+ [cytosol] + 0.5 O2 [cytosol] + Ubiquinol-8 [cytosol] -> Ubiquinone-8 [cytosol] + H2O [cytosol] + 2 H+ [periplasm]
   Genes: YPO1117 and YPO1118

3. NAD(P) transhydrogenase (periplasm), EC 1.6.1.1
   NADP+ [cytosol] + NADH [cytosol] + 2 H+ [periplasm] -> 2 H+ [cytosol] + NAD+ [cytosol] + NADPH [cytosol]
   Genes: YPO2302 and YPO2303

4. NADPH Quinone Reductase (Ubiquinone-8)
   H+ + Ubiquinone-8 + NADPH -> NADP+ + Ubiquinol-8  (cytosol)
   Genes: YPO0670

5. formate dehydrogenase (quinone-8) (periplasm)
   2 H+ [cytosol] + Ubiquinone-8 [cytosol] + Formate [periplasm] -> Ubiquinol-8 [cytosol] + CO2 [periplasm] + H+ [periplasm]
   Genes: YPO4056 and YPO4057

6. polyphosphate kinase
   ATP + Diphosphate <-> ADP + Inorganic triphosphate  (cytosol)
   Genes: YPO2836

7. ATP synthase (four protons for one ATP) (periplasm), EC 3.6.3.14
   ADP [cytosol] + Phosphate [cytosol] + 4 H+ [periplasm] <-> ATP [cytosol] + 3 H+ [cytosol] + H2O [cytosol]
   Genes: (((YPO4125 and YPO4126) and YPO4127) and ((((YPO4120 and YPO4121) and YPO4122) and YPO4123) and YPO4124)) or ((((YPO4125 and YPO4126) and YPO4127) and ((((YPO4120 and YPO4121) and YPO4122) and YPO4123) and YPO4124)) and YPO4128)

8. NAD transhydrogenase, EC 1.6.1.1, 1.6.1.2, 1.6.1.3
   NAD+ + NADPH -> NADP+ + NADH  (cytosol)
   Genes: YPO3914 or (YPO2302 and YPO2303)

9. nitrite Reductase (NADH), EC 1.7.1.15, 1.7.1.4
   5 H+ + 3 NADH + Nitrite -> 3 NAD+ + Ammonium + 2 H2O  (cytosol)
   Genes: YPO0161 and YPO0160

10. D-lactate dehydrogenase
   Ubiquinone-8 + D-Lactate -> Ubiquinol-8 + pyruvate  (cytosol)
   Genes: YPO1177

11. pyruvate oxidase
   Ubiquinone-8 + H2O + pyruvate -> CO2 + Ubiquinol-8 + Acetate  (cytosol)
   Genes: YPO1358

12. NADH dehydrogenase (ubiquinone-8 )
   H+ + NADH + Ubiquinone-8 -> NAD+ + Ubiquinol-8  (cytosol)
   Genes: YPO1617

13. cytochrome oxidase bo3 (ubiquinol-8: 4 protons) (periplasm)
   4 H+ [cytosol] + 0.5 O2 [cytosol] + Ubiquinol-8 [cytosol] -> Ubiquinone-8 [cytosol] + H2O [cytosol] + 4 H+ [periplasm]
   Genes: ((YPO3167 and YPO3166) and YPO3165) and YPO3164

14. glycerol-3-phosphate dehydrogenase (ubiquinone-8)
   Glycerol 3-phosphate + Ubiquinone-8 -> Dihydroxyacetone phosphate + Ubiquinol-8  (cytosol)
   Genes: (YPO3825 and YPO3824) or YPO3937

15. succinate dehydrogenase (irreversible)
   Ubiquinone-8 + Succinate -> Fumarate + Ubiquinol-8  (cytosol)
   Genes: ((YPO1109 and YPO1110) and YPO1111) and YPO1112

16. thioredoxin reductase (NADPH), EC 1.6.4.5, 1.8.1.9
   Oxidized thioredoxin + H+ + NADPH -> NADP+ + Reduced thioredoxin  (cytosol)
   Genes: (YPO3868 and (YPO1374 and YPO1374)) or YPO3270

17. L-Lactate dehydrogenase (ubiquinone)
   L-Lactate + Ubiquinone-8 -> Ubiquinol-8 + pyruvate  (cytosol)
   Genes: YPO1569

18. NADH dehydrogenase (ubiquinone-8 & 3 protons) (periplasm), EC 1.6.5.3
   4 H+ [cytosol] + NADH [cytosol] + Ubiquinone-8 [cytosol] -> NAD+ [cytosol] + Ubiquinol-8 [cytosol] + 3 H+ [periplasm]
   Genes: (((((((((((YPO2543 and YPO2544) and YPO2545) and YPO2546) and YPO2547) and YPO2548) and YPO2549) and YPO2550) and YPO2551) and YPO2552) and YPO2553) and YPO2554) and YPO2555

19. Formate Dehydrogenase (menaquinone-8) (periplasm)
   Menaquinone 8 [cytosol] + 2 H+ [cytosol] + Formate [periplasm] -> Menaquinol 8 [cytosol] + CO2 [periplasm] + H+ [periplasm]
   Genes: YPO4056 and YPO4057

20. Dimethyl sulfoxide reductase (Menaquinol 8) (periplasm)
   Menaquinol 8 [cytosol] + Dimethyl sulfoxide [periplasm] -> Menaquinone 8 [cytosol] + Dimethyl sulfide [periplasm] + H2O [periplasm]

21. NADPH Quinone Reductase (Menaquinone-8)
   Menaquinone 8 + H+ + NADPH -> Menaquinol 8 + NADP+  (cytosol)
   Genes: YPO0670

22. cytochrome oxidase bd (menaquinol-8: 2 protons) (periplasm)
   Menaquinol 8 [cytosol] + 2 H+ [cytosol] + 0.5 O2 [cytosol] -> Menaquinone 8 [cytosol] + H2O [cytosol] + 2 H+ [periplasm]
   Genes: YPO1117 and YPO1118

23. NADH dehydrogenase (menaquinone-8 & 0 protons)
   Menaquinone 8 + H+ + NADH -> Menaquinol 8 + NAD+  (cytosol)
   Genes: YPO1617

24. Dimethyl sulfoxide reductase (Menaquinol 8)
   Menaquinol 8 + Dimethyl sulfoxide -> Menaquinone 8 + H2O + Dimethyl sulfide  (cytosol)
   Genes: (YPO3325 and YPO3324) and YPO3323

25. NADH dehydrogenase (menaquinone-8 & 3 protons) (periplasm), EC 1.6.5.3
   Menaquinone 8 [cytosol] + 4 H+ [cytosol] + NADH [cytosol] -> Menaquinol 8 [cytosol] + NAD+ [cytosol] + 3 H+ [periplasm]
   Genes: (((((((((((YPO2543 and YPO2544) and YPO2545) and YPO2546) and YPO2547) and YPO2548) and YPO2549) and YPO2550) and YPO2551) and YPO2552) and YPO2553) and YPO2554) and YPO2555

26. glycerol-3-phosphate dehydrogenase (menaquinone-8)
   Menaquinone 8 + Glycerol 3-phosphate -> Menaquinol 8 + Dihydroxyacetone phosphate  (cytosol)
   Genes: YPO3825 and YPO3824

27. L-Lactate dehydrogenase (menaquinone)
   Menaquinone 8 + L-Lactate -> Menaquinol 8 + pyruvate  (cytosol)
   Genes: YPO1569

28. NADPH Quinone Reductase (2-Demethylmenaquinone-8)
   H+ + 2-Demethylmenaquinone 8 + NADPH -> NADP+ + 2-Demethylmenaquinol 8  (cytosol)
   Genes: YPO0670

29. Dimethyl sulfoxide reductase (Demethylmenaquinol 8)
   Dimethyl sulfoxide + 2-Demethylmenaquinol 8 -> 2-Demethylmenaquinone 8 + H2O + Dimethyl sulfide  (cytosol)
   Genes: (YPO3325 and YPO3324) and YPO3323

30. NADH dehydrogenase (demethylmenaquinone-8 & 3 protons) (periplasm), EC 1.6.5.3
   4 H+ [cytosol] + 2-Demethylmenaquinone 8 [cytosol] + NADH [cytosol] -> NAD+ [cytosol] + 2-Demethylmenaquinol 8 [cytosol] + 3 H+ [periplasm]
   Genes: (((((((((((YPO2543 and YPO2544) and YPO2545) and YPO2546) and YPO2547) and YPO2548) and YPO2549) and YPO2550) and YPO2551) and YPO2552) and YPO2553) and YPO2554) and YPO2555

31. NADH dehydrogenase (demethylmenaquinone-8 & 0 protons)
   H+ + NADH + 2-Demethylmenaquinone 8 -> NAD+ + 2-Demethylmenaquinol 8  (cytosol)
   Genes: YPO1617

32. glycerol-3-phosphate dehydrogenase (demethylmenaquinone-8), EC 1.1.99.5
   Glycerol 3-phosphate + 2-Demethylmenaquinone 8 -> 2-Demethylmenaquinol 8 + Dihydroxyacetone phosphate  (cytosol)
   Genes: YPO3825 and YPO3824

Genes: YPO2836, YPO1117, YPO1118, YPO2302, YPO2303, YPO1358, YPO4056, YPO4057, YPO0670, YPO4125, YPO4126, YPO4127, YPO4120, YPO4121, YPO4122, YPO4123, YPO4124, YPO4128, YPO2543, YPO2544, YPO2545, YPO2546, YPO2547, YPO2548, YPO2549, YPO2550, YPO2551, YPO2552, YPO2553, YPO2554, YPO2555, YPO3914, YPO0161, YPO0160, YPO1177, YPO1617, YPO3167, YPO3166, YPO3165, YPO3164, YPO3825, YPO3824, YPO3937, YPO1109, YPO1110, YPO1111, YPO1112, YPO3325, YPO3324, YPO3323, YPO3868, YPO1374, YPO3270, YPO1569

Subsystem: Oxidative Phosphorylation